Pathway: Vitamin B6 metabolism - Yersinia pestis D182038
KEGG pathway ypx00750
Organism: Yersinia pestis D182038 (Prokaryotes > Bacteria > Enterobacteria > Yersinia)
Derived from the reference map by orthology, which does not show that the pathway is active here.
Class: Metabolism > Metabolism of cofactors and vitamins

Pyridoxal phosphate biosynthesis, erythrose-4P => pyridoxal-P (module M00124, complete in this genome)
1) D-Erythrose 4-phosphate <=> 4-Phospho-D-erythronate. D-Erythrose 4-phosphate + NAD+ + H2O <=> 4-Phospho-D-erythronate + NADH + H+ (R01825, EC 1.2.1.72). Catalysed by D-erythrose 4-phosphate dehydrogenase: epd (YPD8_0754).
2) 4-Phospho-D-erythronate <=> 2-Oxo-3-hydroxy-4-phosphobutanoate. 4-Phospho-D-erythronate + NAD+ <=> 2-Oxo-3-hydroxy-4-phosphobutanoate + NADH + H+ (R04210, EC 1.1.1.290). Catalysed by erythronate-4-phosphate dehydrogenase: pdxB (YPD8_2521).
3) 2-Oxo-3-hydroxy-4-phosphobutanoate <=> O-Phospho-4-hydroxy-L-threonine. O-Phospho-4-hydroxy-L-threonine + 2-Oxoglutarate <=> 2-Oxo-3-hydroxy-4-phosphobutanoate + L-Glutamate (R05085, EC 2.6.1.52). Catalysed by phosphoserine aminotransferase: YPD8_0913.
4) O-Phospho-4-hydroxy-L-threonine => 2-Amino-3-oxo-4-phosphonooxybutyrate. O-Phospho-4-hydroxy-L-threonine + NAD+ <=> 2-Amino-3-oxo-4-phosphonooxybutyrate + NADH + H+ (R05681, EC 1.1.1.262). Catalysed by 4-hydroxythreonine-4-phosphate dehydrogenase: pdxA (YPD8_0431).
5) 2-Amino-3-oxo-4-phosphonooxybutyrate => 3-Amino-2-oxopropyl phosphate. 2-Amino-3-oxo-4-phosphonooxybutyrate <=> 3-Amino-2-oxopropyl phosphate + CO2 (R07406, EC 1.1.1.262). Catalysed by 4-hydroxythreonine-4-phosphate dehydrogenase: pdxA.
6) 3-Amino-2-oxopropyl phosphate => Pyridoxine phosphate. 3-Amino-2-oxopropyl phosphate + 1-Deoxy-D-xylulose 5-phosphate <=> Pyridoxine phosphate + Orthophosphate + 2 H2O (R05838, EC 2.6.99.2). Catalysed by pyridoxine 5-phosphate synthase: pdxJ (YPD8_2383).
7) Pyridoxine phosphate => Pyridoxal phosphate. Pyridoxine phosphate + Oxygen <=> Hydrogen peroxide + Pyridoxal phosphate (R00278, EC 1.4.3.5). Catalysed by pyridoxamine 5'-phosphate oxidase: pdxH (YPD8_1466).

Further reactions
  O-Phospho-4-hydroxy-L-threonine => 4-Hydroxy-L-threonine. O-Phospho-4-hydroxy-L-threonine + H2O <=> 4-Hydroxy-L-threonine + Orthophosphate (R05086, EC 4.2.3.1). Catalysed by threonine synthase: thrC (YPD8_0401).
  Pyridoxal => Pyridoxal phosphate. ATP + Pyridoxal <=> ADP + Pyridoxal phosphate (R00174, EC 2.7.1.35). Catalysed by pyridoxine kinase: YPD8_1464.
  Pyridoxine <=> Pyridoxal. Pyridoxine + Oxygen <=> Pyridoxal + Hydrogen peroxide (R01711, EC 1.4.3.5). Catalysed by pyridoxamine 5'-phosphate oxidase: pdxH.
  Pyridoxine => Pyridoxine phosphate. ATP + Pyridoxine <=> ADP + Pyridoxine phosphate (R01909, EC 2.7.1.35). Catalysed by pyridoxine kinase: YPD8_1464.
  Pyridoxamine phosphate => Pyridoxal phosphate. Pyridoxamine phosphate + H2O + Oxygen <=> Pyridoxal phosphate + Ammonia + Hydrogen peroxide (R00277, EC 1.4.3.5). Catalysed by pyridoxamine 5'-phosphate oxidase: pdxH.
  Pyridoxamine <=> Pyridoxal. Pyridoxamine + H2O + Oxygen <=> Pyridoxal + Ammonia + Hydrogen peroxide (R01710, EC 1.4.3.5). Catalysed by pyridoxamine 5'-phosphate oxidase: pdxH.
  Pyridoxamine => Pyridoxamine phosphate. ATP + Pyridoxamine <=> ADP + Pyridoxamine phosphate (R02493, EC 2.7.1.35). Catalysed by pyridoxine kinase: YPD8_1464.

Modules complete in this genome
  Pyridoxal phosphate biosynthesis, erythrose-4P => pyridoxal-P (M00124)
